Glycolysis/gluconeogenesis in Enterococcus faecium 7330446 2
Subsystem of AGORA2 Enterococcus faecium 7330446 2, a genome-scale metabolic model of Enterococcus faecium 7330446 2, version 2.01. It holds 29 reactions and 37 genes.

reaction | equation | compartment | EC | gene rule | PMID
6PHBG: 6-phospho-beta-glucosidase | Water + Salicin 6-phosphate → 2-(Hydroxymethyl)phenol + D-Glucose 6-phosphate | cytosol | 3.2.1.86 | SE7_RS08475 or SE7_RS08480 or SE7_RS15555 | -
G6PI: alpha-D-Glucose 6-phosphate ketol-isomerase | D-Glucose 6-phosphate ⇌ beta-D-glucose 6-phosphate | cytosol | 5.3.1.9 | SE7_RS04510 | -
G6PI3: beta-D-Glucose 6-phosphate ketol-isomerase | beta-D-glucose 6-phosphate ⇌ D-Fructose 6-phosphate | cytosol | 5.3.1.9 | SE7_RS04510 | -
PFK: Phosphofructokinase | ATP + D-Fructose 6-phosphate → ADP + D-Fructose 1,6-bisphosphate + proton | cytosol | 2.7.1.11 | 1157420.3.550_22.peg | -
FBA: Fructose-Bisphosphate Aldolase | D-Fructose 1,6-bisphosphate ⇌ Dihydroxyacetone phosphate + Glyceraldehyde 3-phosphate | cytosol | 4.1.2.13 | 1157420.3.2407_5.peg or 1157420.3.2541_4.peg or 1157420.3.285_5.peg | -
TPI: Triose-Phosphate Isomerase | Dihydroxyacetone phosphate ⇌ Glyceraldehyde 3-phosphate | cytosol | 5.3.1.1 | 1157420.3.2012_45.peg | -
GAPD: Glyceraldehyde-3-Phosphate Dehydrogenase | Glyceraldehyde 3-phosphate + Nicotinamide adenine dinucleotide + hydrogenphosphate ⇌ 3-Phospho-D-glyceroyl phosphate + proton + Nicotinamide adenine dinucleotide - reduced | cytosol | 1.2.1.12, 1.2.1.59 | 1157420.3.1549_11.peg or 1157420.3.2014_11.peg | -
PGK: Phosphoglycerate Kinase | 3-Phospho-D-glycerate + ATP ⇌ 3-Phospho-D-glyceroyl phosphate + ADP | cytosol | 2.7.2.3 | 1157420.3.2013_30.peg | -
FBP: Fructose-Bisphosphatase | D-Fructose 1,6-bisphosphate + Water → D-Fructose 6-phosphate + hydrogenphosphate | cytosol | 3.1.3.11 | 1157420.3.2043_9.peg | -
PGI: Glucose-6-Phosphate Isomerase | D-Glucose 6-phosphate ⇌ D-Fructose 6-phosphate | cytosol | 5.3.1.9 | 1157420.3.1104_27.peg | -
PGMT2: phosphoglucomutase | beta D-Glucose 1-phosphate ⇌ beta-D-glucose 6-phosphate | cytosol | 5.4.2.2 | SE7_RS13145 or SE7_RS03875 or SE7_RS09465 or SE7_RS10475 | -
PGMT: Phosphoglucomutase | D-Glucose 1-phosphate ⇌ D-Glucose 6-phosphate | cytosol | 5.4.2.2, 5.4.2.5, 5.4.2.8 | SE7_RS08465 | -
6PHBG2: Salicin 6 phosphate glucohydrolase | Water + Salicin 6-phosphate → 2-(Hydroxymethyl)phenol + beta-D-glucose 6-phosphate | cytosol | 3.2.1.86 | SE7_RS08480 or SE7_RS08475 or SE7_RS15555 | -
AB6PGH: Arbutin 6-phosphate glucohydrolase | Arbutin 6-phosphate + Water → D-Glucose 6-phosphate + Hydroquinone | cytosol | 3.2.1.86 | SE7_RS15555 or SE7_RS08480 or SE7_RS08475 | -
AB6PGH2: Arbutin 6-phosphate glucohydrolase | Arbutin 6-phosphate + Water → beta-D-glucose 6-phosphate + Hydroquinone | cytosol | 3.2.1.86 | SE7_RS15555 or SE7_RS08475 or SE7_RS08480 | -
ACS: Acetyl Coenzyme A Synthetase | Acetate + ATP + Coenzyme A → Acetyl-CoA + AMP + Diphosphate | cytosol | 6.2.1.1 | - | -
PDHbr: pyruvate dehydrogenase (dihydrolipoamide) reversible | S-Acetyldihydrolipoamide + Coenzyme A ⇌ Acetyl-CoA + dihydrolipoamide | cytosol | 2.3.1.12 | SE7_RS06885 | -
PDHc: pyruvate dehydrogenase (dihydrolipoamide dehydrogenase) | dihydrolipoamide + Nicotinamide adenine dinucleotide → proton + lipoamide + Nicotinamide adenine dinucleotide - reduced | cytosol | 1.8.1.4 | SE7_RS06880 or SE7_RS10000 | -
ALCD2x: alcohol dehydrogenase (ethanol) | Ethanol + Nicotinamide adenine dinucleotide ⇌ Acetaldehyde + proton + Nicotinamide adenine dinucleotide - reduced | cytosol | 1.1.1.1, 1.1.1.71 | SE7_RS12880 | -
BGLA1: 6-phospho-beta-glucosidase | 6-Phospho-beta-D-glucosyl-(1,4)-D-glucose + Water → D-Glucose 6-phosphate + D-glucose | cytosol | 3.2.1.86 | SE7_RS15555 or SE7_RS08475 or SE7_RS08480 | -
GALM1r: aldose 1-epimerase (glucose), reversible | beta D-glucose ⇌ D-glucose | cytosol | 5.1.3.3 | SE7_RS10480 or SE7_RS10325 or SE7_RS10105 | -
HEX1: Hexokinase (D-Glucose:ATP) | ATP + D-glucose → ADP + D-Glucose 6-phosphate + proton | cytosol | 2.7.1.1, 2.7.1.2 | SE7_RS04625 | -
ENO: Enolase | D-Glycerate 2-phosphate ⇌ Water + Phosphoenolpyruvate | cytosol | 4.2.1.11 | 1157420.3.2011_3.peg | -
PYK: Pyruvate Kinase | ADP + proton + Phosphoenolpyruvate → ATP + Pyruvate | cytosol | 2.7.1.40 | 1157420.3.551_36.peg | -
LDH_L: L-Lactate Dehydrogenase | L-lactate + Nicotinamide adenine dinucleotide ⇌ proton + Nicotinamide adenine dinucleotide - reduced + Pyruvate | cytosol | 1.1.1.27 | SE7_RS06165 or SE7_RS04350 | -
FRUK: fructose-1-phosphate kinase | ATP + D-Fructose 1-phosphate → ADP + D-Fructose 1,6-bisphosphate + proton | cytosol | 2.7.1.56 | (SE7_RS08310 or SE7_RS05055) and SE7_RS08310 | -
HEXb: ATPD-glucose 6-phosphotransferase | ATP + beta D-glucose → ADP + beta-D-glucose 6-phosphate + proton | cytosol | 2.7.1.1 | SE7_RS04625 | -
PFK_2: Phosphofructokinase | ATP + D-Tagatose 6-phosphate → ADP + proton + D-Tagatose 1,6-biphosphate | cytosol | 2.7.1.11 | (SE7_RS08310 and (SE7_RS05055 or SE7_RS08310)) or SE7_RS14520 | -
PGM: Phosphoglycerate Mutase | D-Glycerate 2-phosphate ⇌ 3-Phospho-D-glycerate | cytosol | 5.4.2.1, 5.4.2.11, 5.4.2.12 | 1157420.3.1259_33.peg or 1157420.3.2133_33.peg or 1157420.3.59_33.peg | -

Genes: SE7_RS08475, SE7_RS08480, SE7_RS15555, SE7_RS12880, 1157420.3.2011_3.peg, 1157420.3.2407_5.peg, 1157420.3.2541_4.peg, 1157420.3.285_5.peg, 1157420.3.2043_9.peg, SE7_RS08310, SE7_RS05055, SE7_RS04510, SE7_RS10480, SE7_RS10325, SE7_RS10105, 1157420.3.1549_11.peg, 1157420.3.2014_11.peg, SE7_RS04625, SE7_RS06165, SE7_RS04350, SE7_RS06885, SE7_RS06880, SE7_RS10000, 1157420.3.550_22.peg, SE7_RS14520, 1157420.3.1104_27.peg, 1157420.3.2013_30.peg, 1157420.3.1259_33.peg, 1157420.3.2133_33.peg, 1157420.3.59_33.peg, SE7_RS08465, SE7_RS13145, SE7_RS03875, SE7_RS09465, SE7_RS10475, 1157420.3.551_36.peg, 1157420.3.2012_45.peg